Results_151012_glucose_0.25_iMM904_NADcorrected_1127_FTHFLm (tlawrence3/Tasmanian-Devil): Arginine and proline metabolism
Organism: Saccharomyces cerevisiae S288C
11 reactions and 8 genes.
The model file names no subsystems; reactions are grouped by the subsystem or pathway that their identifiers have in BiGG, VMH, KEGG or MetaCyc, so a group may be only a fragment of its pathway.

1. Adenosylmethionine decarboxylase, EC 4.1.1.50
   S Adenosyl L methionine + H -> S_Adenosylmethioninamine + CO2  (cytosol)
   Genes: SPE2

2. N acetylputrescine oxygen oxireductase  deaminating, EC 1.4.3.4
   N_Acetylputrescine + H2O + O2 -> Hydrogen_peroxide + N4_Acetylaminobutanal + Ammonium  (cytosol)

3. N4 AcetylaminobutanalNAD oxidoreductase, EC 1.2.1.3
   H2O + N4_Acetylaminobutanal + NAD+ -> 4_Acetamidobutanoate + 2 H + Nicotinamide adenine dinucleotide reduced  (cytosol)

4. Argininosuccinate lyase, EC 4.3.2.1
   N omega L Arginino succinate <-> L_Arginine + Fumarate  (cytosol)
   Genes: ARG4

5. Carbamoyl-phosphate synthase (glutamine-hydrolysing), EC 6.3.5.5
   2 ATP + L_Glutamine + H2O + Bicarbonate -> 2 ADP + Carbamoyl_phosphate + L_Glutamate + 2 H + Phosphate  (cytosol)
   Genes: (CPA2 and CPA1) or URA2

6. 2-keto-4-methylthiobutyrate transamination, EC 2.6.1.5, 2.6.1.57
   2 keto 4 methylthiobutyrate + L_Glutamate -> 2_Oxoglutarate + L_Methionine  (cytosol)

7. 5  methylthioadenosine phosphorylase, EC 2.4.2.28
   5_Methylthioadenosine + Phosphate -> 5 Methylthio 5 deoxy D ribose 1 phosphate + Adenine  (cytosol)
   Genes: MEU1

8. 5-methylthioribose-1-phosphate isomerase, EC 5.3.1.23
   5 Methylthio 5 deoxy D ribose 1 phosphate <-> 5 Methylthio 5 deoxy D ribulose 1 phosphate  (cytosol)

9. 5-Methylthio-5-deoxy-D-ribulose 1-phosphate dehydratase, EC 4.2.1.109
   5 Methylthio 5 deoxy D ribulose 1 phosphate -> 2 3 diketo 5 methylthio 1 phosphopentane + H2O  (cytosol)

10. 2 3 diketo 5 methylthio 1 phosphopentane degradation reaction
   2 3 diketo 5 methylthio 1 phosphopentane + 3 H2O -> 2 keto 4 methylthiobutyrate + Formate + 6 H + Phosphate  (cytosol)
   Genes: ADI1 and UTR4

11. Spermidine acetyltransferase, EC 2.3.1.57
   Acetyl_CoA + Spermidine -> N1_Acetylspermidine + Coenzyme_A + H  (cytosol)